Terpenoid backbone biosynthesis in Actinoplanes sp. OR16
Subsystem of Actinoplanes_sp_OR16_lcp (mifne/co-cultivation-metabolic-atlas), a genome-scale metabolic model of Actinoplanes sp. OR16. It holds 3 reactions and 2 genes.
The model file names no subsystems; reactions are grouped by the subsystem or pathway that their identifiers have in BiGG, VMH, KEGG or MetaCyc, so a group may be only a fragment of its pathway.

reaction | equation | compartment | EC | gene rule | PMID
GGTT: Geranylgeranyltranstransferase | Geranylgeranyl diphosphate + Isopentenyl diphosphate => All trans Pentaprenyl diphosphate + Diphosphate | cytosol | 2.5.1.81 | - | -
PPTT: Trans pentaprenyltranstransferase | Isopentenyl diphosphate + All trans Pentaprenyl diphosphate => All trans Hexaprenyl diphosphate + Diphosphate | cytosol | 2.5.1.- | - | -
HMGL: Hydroxymethylglutaryl-CoA lyase | Hydroxymethylglutaryl CoA => Acetoacetate + Acetyl-CoA | cytosol | 4.1.3.4 | ACTI_21600 or ACTI_82070 | -